Transport in Saccharomyces cerevisiae S288C (part 24 of 38)
Subsystem of ecYeast9-integrated (HanhanXioyoge/ECOMAP), a genome-scale metabolic model of Saccharomyces cerevisiae S288C. It holds 5252 reactions and 573 genes.
The model file names no subsystems; reactions are grouped by the subsystem or pathway that their identifiers have in BiGG, VMH, KEGG or MetaCyc, so a group may be only a fragment of its pathway.

2643. cardiolipin (1-16:0, 2-16:1, 3-16:1, 4-16:1) [mitochondrial membrane] SLIME rxn
   cardiolipin (1-16:0, 2-16:1, 3-16:1, 4-16:1) [mitochondrial membrane] => 1.34782 cardiolipin backbone [mitochondrial membrane] + 0.256429 C16:0 chain [cytoplasm] + 0.763239 C16:1 chain [cytoplasm]

2644. cardiolipin (1-16:1, 2-18:1, 3-16:0, 4-18:1) [mitochondrial membrane] SLIME rxn
   cardiolipin (1-16:1, 2-18:1, 3-16:0, 4-18:1) [mitochondrial membrane] => 1.40594 cardiolipin backbone [mitochondrial membrane] + 0.256429 C16:0 chain [cytoplasm] + 0.254413 C16:1 chain [cytoplasm] + 0.564934 C18:1 chain [cytoplasm]

2645. cardiolipin (1-16:1, 2-18:1, 3-16:1, 4-18:1) [mitochondrial membrane] SLIME rxn
   cardiolipin (1-16:1, 2-18:1, 3-16:1, 4-18:1) [mitochondrial membrane] => 1.40191 cardiolipin backbone [mitochondrial membrane] + 0.508826 C16:1 chain [cytoplasm] + 0.564934 C18:1 chain [cytoplasm]

2646. cardiolipin (1-18:1, 2-18:1, 3-18:1, 4-16:1) [mitochondrial membrane] SLIME rxn
   cardiolipin (1-18:1, 2-18:1, 3-18:1, 4-16:1) [mitochondrial membrane] => 1.42997 cardiolipin backbone [mitochondrial membrane] + 0.254413 C16:1 chain [cytoplasm] + 0.8474 C18:1 chain [cytoplasm]

2647. cardiolipin (1-18:1, 2-18:1, 3-18:0, 4-16:1) [mitochondrial membrane] SLIME rxn
   cardiolipin (1-18:1, 2-18:1, 3-18:0, 4-16:1) [mitochondrial membrane] => 1.434 cardiolipin backbone [mitochondrial membrane] + 0.254413 C16:1 chain [cytoplasm] + 0.284483 C18:0 chain [cytoplasm] + 0.564934 C18:1 chain [cytoplasm]

2648. cardiolipin (1-18:1, 2-18:1, 3-16:1, 4-16:1) [mitochondrial membrane] SLIME rxn
   cardiolipin (1-18:1, 2-18:1, 3-16:1, 4-16:1) [mitochondrial membrane] => 1.40191 cardiolipin backbone [mitochondrial membrane] + 0.508826 C16:1 chain [cytoplasm] + 0.564934 C18:1 chain [cytoplasm]

2649. cardiolipin (1-18:1, 2-18:1, 3-16:0, 4-16:1) [mitochondrial membrane] SLIME rxn
   cardiolipin (1-18:1, 2-18:1, 3-16:0, 4-16:1) [mitochondrial membrane] => 1.40594 cardiolipin backbone [mitochondrial membrane] + 0.256429 C16:0 chain [cytoplasm] + 0.254413 C16:1 chain [cytoplasm] + 0.564934 C18:1 chain [cytoplasm]

2650. cardiolipin (1-16:1, 2-18:1, 3-18:1, 4-16:1) [mitochondrial membrane] SLIME rxn
   cardiolipin (1-16:1, 2-18:1, 3-18:1, 4-16:1) [mitochondrial membrane] => 1.40191 cardiolipin backbone [mitochondrial membrane] + 0.508826 C16:1 chain [cytoplasm] + 0.564934 C18:1 chain [cytoplasm]

2651. cardiolipin (1-16:1, 2-18:1, 3-16:1, 4-16:1) [mitochondrial membrane] SLIME rxn
   cardiolipin (1-16:1, 2-18:1, 3-16:1, 4-16:1) [mitochondrial membrane] => 1.37386 cardiolipin backbone [mitochondrial membrane] + 0.763239 C16:1 chain [cytoplasm] + 0.282467 C18:1 chain [cytoplasm]

2652. cardiolipin (1-18:1, 2-16:1, 3-16:0, 4-18:1) [mitochondrial membrane] SLIME rxn
   cardiolipin (1-18:1, 2-16:1, 3-16:0, 4-18:1) [mitochondrial membrane] => 1.40594 cardiolipin backbone [mitochondrial membrane] + 0.256429 C16:0 chain [cytoplasm] + 0.254413 C16:1 chain [cytoplasm] + 0.564934 C18:1 chain [cytoplasm]

2653. cardiolipin (1-16:1, 2-16:1, 3-16:0, 4-18:1) [mitochondrial membrane] SLIME rxn
   cardiolipin (1-16:1, 2-16:1, 3-16:0, 4-18:1) [mitochondrial membrane] => 1.37789 cardiolipin backbone [mitochondrial membrane] + 0.256429 C16:0 chain [cytoplasm] + 0.508826 C16:1 chain [cytoplasm] + 0.282467 C18:1 chain [cytoplasm]

2654. cardiolipin (1-16:1, 2-16:1, 3-16:1, 4-18:1) [mitochondrial membrane] SLIME rxn
   cardiolipin (1-16:1, 2-16:1, 3-16:1, 4-18:1) [mitochondrial membrane] => 1.37386 cardiolipin backbone [mitochondrial membrane] + 0.763239 C16:1 chain [cytoplasm] + 0.282467 C18:1 chain [cytoplasm]

2655. cardiolipin (1-18:1, 2-16:1, 3-18:0, 4-16:1) [mitochondrial membrane] SLIME rxn
   cardiolipin (1-18:1, 2-16:1, 3-18:0, 4-16:1) [mitochondrial membrane] => 1.40594 cardiolipin backbone [mitochondrial membrane] + 0.508826 C16:1 chain [cytoplasm] + 0.284483 C18:0 chain [cytoplasm] + 0.282467 C18:1 chain [cytoplasm]

2656. cardiolipin (1-16:1, 2-16:1, 3-18:0, 4-16:1) [mitochondrial membrane] SLIME rxn
   cardiolipin (1-16:1, 2-16:1, 3-18:0, 4-16:1) [mitochondrial membrane] => 1.37789 cardiolipin backbone [mitochondrial membrane] + 0.763239 C16:1 chain [cytoplasm] + 0.284483 C18:0 chain [cytoplasm]

2657. cardiolipin (1-18:1, 2-16:1, 3-16:0, 4-16:1) [mitochondrial membrane] SLIME rxn
   cardiolipin (1-18:1, 2-16:1, 3-16:0, 4-16:1) [mitochondrial membrane] => 1.37789 cardiolipin backbone [mitochondrial membrane] + 0.256429 C16:0 chain [cytoplasm] + 0.508826 C16:1 chain [cytoplasm] + 0.282467 C18:1 chain [cytoplasm]

2658. cardiolipin (1-18:1, 2-16:1, 3-16:1, 4-18:1) [mitochondrial membrane] SLIME rxn
   cardiolipin (1-18:1, 2-16:1, 3-16:1, 4-18:1) [mitochondrial membrane] => 1.40191 cardiolipin backbone [mitochondrial membrane] + 0.508826 C16:1 chain [cytoplasm] + 0.564934 C18:1 chain [cytoplasm]

2659. cardiolipin (1-16:1, 2-16:1, 3-18:1, 4-16:1) [mitochondrial membrane] SLIME rxn
   cardiolipin (1-16:1, 2-16:1, 3-18:1, 4-16:1) [mitochondrial membrane] => 1.37386 cardiolipin backbone [mitochondrial membrane] + 0.763239 C16:1 chain [cytoplasm] + 0.282467 C18:1 chain [cytoplasm]

2660. cardiolipin (1-16:1, 2-16:1, 3-16:1, 4-16:1) [mitochondrial membrane] SLIME rxn
   cardiolipin (1-16:1, 2-16:1, 3-16:1, 4-16:1) [mitochondrial membrane] => 1.3458 cardiolipin backbone [mitochondrial membrane] + 1.01765 C16:1 chain [cytoplasm]

2661. cardiolipin (1-18:1, 2-16:1, 3-18:1, 4-16:1) [mitochondrial membrane] SLIME rxn
   cardiolipin (1-18:1, 2-16:1, 3-18:1, 4-16:1) [mitochondrial membrane] => 1.40191 cardiolipin backbone [mitochondrial membrane] + 0.508826 C16:1 chain [cytoplasm] + 0.564934 C18:1 chain [cytoplasm]

2662. cardiolipin (1-18:1, 2-16:1, 3-16:1, 4-16:1) [mitochondrial membrane] SLIME rxn
   cardiolipin (1-18:1, 2-16:1, 3-16:1, 4-16:1) [mitochondrial membrane] => 1.37386 cardiolipin backbone [mitochondrial membrane] + 0.763239 C16:1 chain [cytoplasm] + 0.282467 C18:1 chain [cytoplasm]

2663. diglyceride (1-16:1, 2-18:1) transport, cytoplasm-ER membrane (reversible)
   diglyceride (1-16:1, 2-18:1) [endoplasmic reticulum membrane] => diglyceride (1-16:1, 2-18:1) [cytoplasm]

2664. diglyceride (1-16:1, 2-18:1) transport, cytoplasm-lipid particle
   diglyceride (1-16:1, 2-18:1) [cytoplasm] => diglyceride (1-16:1, 2-18:1) [lipid particle]

2665. diglyceride (1-16:1, 2-18:1) transport, nucleus-cytoplasm (reversible)
   diglyceride (1-16:1, 2-18:1) [cytoplasm] => diglyceride (1-16:1, 2-18:1) [nucleus]

2666. diglyceride (1-16:1, 2-18:1) transport, nucleus-cytoplasm
   diglyceride (1-16:1, 2-18:1) [nucleus] => diglyceride (1-16:1, 2-18:1) [cytoplasm]

2667. diglyceride (1-16:1, 2-18:1) transport, mitochondrial membrane-cytoplasm (reversible)
   diglyceride (1-16:1, 2-18:1) [cytoplasm] => diglyceride (1-16:1, 2-18:1) [mitochondrial membrane]

2668. diglyceride (1-16:1, 2-18:1) transport, mitochondrial membrane-cytoplasm
   diglyceride (1-16:1, 2-18:1) [mitochondrial membrane] => diglyceride (1-16:1, 2-18:1) [cytoplasm]

2669. diglyceride (1-16:1, 2-18:1) transport, ER membrane-Golgi membrane
   diglyceride (1-16:1, 2-18:1) [endoplasmic reticulum membrane] => diglyceride (1-16:1, 2-18:1) [Golgi membrane]

2670. diglyceride (1-16:1, 2-18:1) [endoplasmic reticulum membrane] SLIME rxn
   diglyceride (1-16:1, 2-18:1) [endoplasmic reticulum membrane] => 0.592944 diglyceride backbone [endoplasmic reticulum membrane] + 0.254413 C16:1 chain [cytoplasm] + 0.282467 C18:1 chain [cytoplasm]

2671. phosphatidylethanolamine (1-18:1, 2-16:1) transport, ER membrane-lipid particle
   phosphatidylethanolamine (1-18:1, 2-16:1) [endoplasmic reticulum membrane] => phosphatidylethanolamine (1-18:1, 2-16:1) [lipid particle]

2672. PE phospholipase A2 (1-18:1, 2-16:1), lipid particle, EC 3.1.1.3
   H2O [lipid particle] + phosphatidylethanolamine (1-18:1, 2-16:1) [lipid particle] + 2.31972 prot_P36165 [cytoplasm] => H+ [lipid particle] + palmitoleate [lipid particle] + 1-acylglycerophosphoethanolamine (18:1) [lipid particle]
   Genes: TGL4 [YKR089C]

2673. phosphatidylethanolamine (1-18:1, 2-16:1) transport, ER membrane-lipid particle (reversible)
   phosphatidylethanolamine (1-18:1, 2-16:1) [lipid particle] => phosphatidylethanolamine (1-18:1, 2-16:1) [endoplasmic reticulum membrane]

2674. phosphatidylethanolamine (1-18:1, 2-16:1) transport, mitochondrial membrane-ER membrane (reversible)
   phosphatidylethanolamine (1-18:1, 2-16:1) [endoplasmic reticulum membrane] => phosphatidylethanolamine (1-18:1, 2-16:1) [mitochondrial membrane]

2675. phosphatidylethanolamine (1-18:1, 2-16:1) transport, mitochondrial membrane-ER membrane
   phosphatidylethanolamine (1-18:1, 2-16:1) [mitochondrial membrane] => phosphatidylethanolamine (1-18:1, 2-16:1) [endoplasmic reticulum membrane]

2676. phosphatidylethanolamine (1-18:1, 2-16:1) transport, Golgi membrane-ER membrane (reversible)
   phosphatidylethanolamine (1-18:1, 2-16:1) [endoplasmic reticulum membrane] + 0.137339 prot_P39524 [cytoplasm] => phosphatidylethanolamine (1-18:1, 2-16:1) [Golgi membrane]
   Genes: DRS2 [YAL026C]

2677. phosphatidylethanolamine (1-18:1, 2-16:1) transport, Golgi membrane-ER membrane
   phosphatidylethanolamine (1-18:1, 2-16:1) [Golgi membrane] + 0.137339 prot_P39524 [cytoplasm] => phosphatidylethanolamine (1-18:1, 2-16:1) [endoplasmic reticulum membrane]
   Genes: DRS2 [YAL026C]

2678. phosphatidylethanolamine (1-18:1, 2-16:1) transport, vacuolar membrane-ER membrane (reversible)
   phosphatidylethanolamine (1-18:1, 2-16:1) [endoplasmic reticulum membrane] => phosphatidylethanolamine (1-18:1, 2-16:1) [vacuolar membrane]

2679. phosphatidylethanolamine (1-18:1, 2-16:1) transport, vacuolar membrane-ER membrane
   phosphatidylethanolamine (1-18:1, 2-16:1) [vacuolar membrane] => phosphatidylethanolamine (1-18:1, 2-16:1) [endoplasmic reticulum membrane]

2680. phosphatidylethanolamine (1-18:1, 2-16:1) transport, ER membrane-cell envelope
   phosphatidylethanolamine (1-18:1, 2-16:1) [endoplasmic reticulum membrane] + 0.137339 prot_P39524 [cytoplasm] => phosphatidylethanolamine (1-18:1, 2-16:1) [cell envelope]
   Genes: DRS2 [YAL026C]

2681. PE phospholipase B (1-18:1, 2-16:1), cell envelope, EC 3.1.1.5
   H2O [cell envelope] + phosphatidylethanolamine (1-18:1, 2-16:1) [cell envelope] + 0.0197454 prot_Q03674 [cytoplasm] => H+ [cell envelope] + palmitoleate [cell envelope] + 1-acylglycerophosphoethanolamine (18:1) [cell envelope]
   Genes: PLB2 [YMR006C]

2682. PE phospholipase B (1-18:1, 2-16:1), cell envelope, EC 3.1.1.5
   H2O [cell envelope] + phosphatidylethanolamine (1-18:1, 2-16:1) [cell envelope] + 0.0187541 prot_P39105 [cytoplasm] => H+ [cell envelope] + palmitoleate [cell envelope] + 1-acylglycerophosphoethanolamine (18:1) [cell envelope]
   Genes: PLB1 [YMR008C]

2683. phosphatidylethanolamine (1-18:1, 2-16:1) transport, ER membrane-cell envelope (reversible)
   phosphatidylethanolamine (1-18:1, 2-16:1) [cell envelope] + 0.137339 prot_P39524 [cytoplasm] => phosphatidylethanolamine (1-18:1, 2-16:1) [endoplasmic reticulum membrane]
   Genes: DRS2 [YAL026C]

2684. phosphatidylethanolamine (1-18:1, 2-16:1) [endoplasmic reticulum membrane] SLIME rxn
   phosphatidylethanolamine (1-18:1, 2-16:1) [endoplasmic reticulum membrane] => 0.715992 phosphatidylethanolamine backbone [endoplasmic reticulum membrane] + 0.254413 C16:1 chain [cytoplasm] + 0.282467 C18:1 chain [cytoplasm]

2685. phosphatidylethanolamine (1-16:1, 2-16:1) transport, ER membrane-lipid particle
   phosphatidylethanolamine (1-16:1, 2-16:1) [endoplasmic reticulum membrane] => phosphatidylethanolamine (1-16:1, 2-16:1) [lipid particle]

2686. PE phospholipase A2 (1-16:1, 2-16:1), lipid particle, EC 3.1.1.3
   H2O [lipid particle] + phosphatidylethanolamine (1-16:1, 2-16:1) [lipid particle] + 2.31972 prot_P36165 [cytoplasm] => H+ [lipid particle] + palmitoleate [lipid particle] + 1-acylglycerophosphoethanolamine (16:1) [lipid particle]
   Genes: TGL4 [YKR089C]

2687. phosphatidylethanolamine (1-16:1, 2-16:1) transport, ER membrane-lipid particle (reversible)
   phosphatidylethanolamine (1-16:1, 2-16:1) [lipid particle] => phosphatidylethanolamine (1-16:1, 2-16:1) [endoplasmic reticulum membrane]

2688. phosphatidylethanolamine (1-16:1, 2-16:1) transport, mitochondrial membrane-ER membrane (reversible)
   phosphatidylethanolamine (1-16:1, 2-16:1) [endoplasmic reticulum membrane] => phosphatidylethanolamine (1-16:1, 2-16:1) [mitochondrial membrane]

2689. phosphatidylethanolamine (1-16:1, 2-16:1) transport, mitochondrial membrane-ER membrane
   phosphatidylethanolamine (1-16:1, 2-16:1) [mitochondrial membrane] => phosphatidylethanolamine (1-16:1, 2-16:1) [endoplasmic reticulum membrane]

2690. phosphatidylethanolamine (1-16:1, 2-16:1) transport, Golgi membrane-ER membrane (reversible)
   phosphatidylethanolamine (1-16:1, 2-16:1) [endoplasmic reticulum membrane] + 0.137339 prot_P39524 [cytoplasm] => phosphatidylethanolamine (1-16:1, 2-16:1) [Golgi membrane]
   Genes: DRS2 [YAL026C]

2691. phosphatidylethanolamine (1-16:1, 2-16:1) transport, Golgi membrane-ER membrane
   phosphatidylethanolamine (1-16:1, 2-16:1) [Golgi membrane] + 0.137339 prot_P39524 [cytoplasm] => phosphatidylethanolamine (1-16:1, 2-16:1) [endoplasmic reticulum membrane]
   Genes: DRS2 [YAL026C]

2692. phosphatidylethanolamine (1-16:1, 2-16:1) transport, vacuolar membrane-ER membrane (reversible)
   phosphatidylethanolamine (1-16:1, 2-16:1) [endoplasmic reticulum membrane] => phosphatidylethanolamine (1-16:1, 2-16:1) [vacuolar membrane]

2693. phosphatidylethanolamine (1-16:1, 2-16:1) transport, vacuolar membrane-ER membrane
   phosphatidylethanolamine (1-16:1, 2-16:1) [vacuolar membrane] => phosphatidylethanolamine (1-16:1, 2-16:1) [endoplasmic reticulum membrane]

2694. phosphatidylethanolamine (1-16:1, 2-16:1) transport, ER membrane-cell envelope
   phosphatidylethanolamine (1-16:1, 2-16:1) [endoplasmic reticulum membrane] + 0.137339 prot_P39524 [cytoplasm] => phosphatidylethanolamine (1-16:1, 2-16:1) [cell envelope]
   Genes: DRS2 [YAL026C]

2695. PE phospholipase B (1-16:1, 2-16:1), cell envelope, EC 3.1.1.5
   H2O [cell envelope] + phosphatidylethanolamine (1-16:1, 2-16:1) [cell envelope] + 0.0197454 prot_Q03674 [cytoplasm] => H+ [cell envelope] + palmitoleate [cell envelope] + 1-acylglycerophosphoethanolamine (16:1) [cell envelope]
   Genes: PLB2 [YMR006C]

2696. PE phospholipase B (1-16:1, 2-16:1), cell envelope, EC 3.1.1.5
   H2O [cell envelope] + phosphatidylethanolamine (1-16:1, 2-16:1) [cell envelope] + 0.0187541 prot_P39105 [cytoplasm] => H+ [cell envelope] + palmitoleate [cell envelope] + 1-acylglycerophosphoethanolamine (16:1) [cell envelope]
   Genes: PLB1 [YMR008C]

2697. phosphatidylethanolamine (1-16:1, 2-16:1) transport, ER membrane-cell envelope (reversible)
   phosphatidylethanolamine (1-16:1, 2-16:1) [cell envelope] + 0.137339 prot_P39524 [cytoplasm] => phosphatidylethanolamine (1-16:1, 2-16:1) [endoplasmic reticulum membrane]
   Genes: DRS2 [YAL026C]

2698. phosphatidylethanolamine (1-16:1, 2-16:1) [endoplasmic reticulum membrane] SLIME rxn
   phosphatidylethanolamine (1-16:1, 2-16:1) [endoplasmic reticulum membrane] => 0.687939 phosphatidylethanolamine backbone [endoplasmic reticulum membrane] + 0.508826 C16:1 chain [cytoplasm]

2699. phosphatidylethanolamine (1-16:0, 2-16:1) transport, ER membrane-lipid particle
   phosphatidylethanolamine (1-16:0, 2-16:1) [endoplasmic reticulum membrane] => phosphatidylethanolamine (1-16:0, 2-16:1) [lipid particle]

2700. PE phospholipase A2 (1-16:0, 2-16:1), lipid particle, EC 3.1.1.3
   H2O [lipid particle] + phosphatidylethanolamine (1-16:0, 2-16:1) [lipid particle] + 2.31972 prot_P36165 [cytoplasm] => H+ [lipid particle] + palmitoleate [lipid particle] + 1-acylglycerophosphoethanolamine (16:0) [lipid particle]
   Genes: TGL4 [YKR089C]

2701. phosphatidylethanolamine (1-16:0, 2-16:1) transport, ER membrane-lipid particle (reversible)
   phosphatidylethanolamine (1-16:0, 2-16:1) [lipid particle] => phosphatidylethanolamine (1-16:0, 2-16:1) [endoplasmic reticulum membrane]

2702. phosphatidylethanolamine (1-16:0, 2-16:1) transport, mitochondrial membrane-ER membrane (reversible)
   phosphatidylethanolamine (1-16:0, 2-16:1) [endoplasmic reticulum membrane] => phosphatidylethanolamine (1-16:0, 2-16:1) [mitochondrial membrane]

2703. phosphatidylethanolamine (1-16:0, 2-16:1) transport, Golgi membrane-ER membrane (reversible)
   phosphatidylethanolamine (1-16:0, 2-16:1) [endoplasmic reticulum membrane] + 0.137339 prot_P39524 [cytoplasm] => phosphatidylethanolamine (1-16:0, 2-16:1) [Golgi membrane]
   Genes: DRS2 [YAL026C]

2704. phosphatidylethanolamine (1-16:0, 2-16:1) transport, Golgi membrane-ER membrane
   phosphatidylethanolamine (1-16:0, 2-16:1) [Golgi membrane] + 0.137339 prot_P39524 [cytoplasm] => phosphatidylethanolamine (1-16:0, 2-16:1) [endoplasmic reticulum membrane]
   Genes: DRS2 [YAL026C]

2705. phosphatidylethanolamine (1-16:0, 2-16:1) transport, vacuolar membrane-ER membrane (reversible)
   phosphatidylethanolamine (1-16:0, 2-16:1) [endoplasmic reticulum membrane] => phosphatidylethanolamine (1-16:0, 2-16:1) [vacuolar membrane]

2706. phosphatidylethanolamine (1-16:0, 2-16:1) transport, vacuolar membrane-ER membrane
   phosphatidylethanolamine (1-16:0, 2-16:1) [vacuolar membrane] => phosphatidylethanolamine (1-16:0, 2-16:1) [endoplasmic reticulum membrane]

2707. phosphatidylethanolamine (1-16:0, 2-16:1) transport, ER membrane-cell envelope
   phosphatidylethanolamine (1-16:0, 2-16:1) [endoplasmic reticulum membrane] + 0.137339 prot_P39524 [cytoplasm] => phosphatidylethanolamine (1-16:0, 2-16:1) [cell envelope]
   Genes: DRS2 [YAL026C]

2708. PE phospholipase B (1-16:0, 2-16:1), cell envelope, EC 3.1.1.5
   H2O [cell envelope] + phosphatidylethanolamine (1-16:0, 2-16:1) [cell envelope] + 0.0197454 prot_Q03674 [cytoplasm] => H+ [cell envelope] + palmitoleate [cell envelope] + 1-acylglycerophosphoethanolamine (16:0) [cell envelope]
   Genes: PLB2 [YMR006C]

2709. PE phospholipase B (1-16:0, 2-16:1), cell envelope, EC 3.1.1.5
   H2O [cell envelope] + phosphatidylethanolamine (1-16:0, 2-16:1) [cell envelope] + 0.0187541 prot_P39105 [cytoplasm] => H+ [cell envelope] + palmitoleate [cell envelope] + 1-acylglycerophosphoethanolamine (16:0) [cell envelope]
   Genes: PLB1 [YMR008C]

2710. phosphatidylethanolamine (1-16:0, 2-16:1) transport, ER membrane-cell envelope (reversible)
   phosphatidylethanolamine (1-16:0, 2-16:1) [cell envelope] + 0.137339 prot_P39524 [cytoplasm] => phosphatidylethanolamine (1-16:0, 2-16:1) [endoplasmic reticulum membrane]
   Genes: DRS2 [YAL026C]

2711. phosphatidylethanolamine (1-16:0, 2-16:1) [endoplasmic reticulum membrane] SLIME rxn
   phosphatidylethanolamine (1-16:0, 2-16:1) [endoplasmic reticulum membrane] => 0.689954 phosphatidylethanolamine backbone [endoplasmic reticulum membrane] + 0.256429 C16:0 chain [cytoplasm] + 0.254413 C16:1 chain [cytoplasm]

2712. TAG lipase (1-18:1, 2-18:1, 3-16:0), lipid particle, EC 3.1.1.-, 3.1.1.3
   triglyceride (1-18:1, 2-18:1, 3-16:0) [lipid particle] + H2O [lipid particle] + 1.66244 prot_P40308 [cytoplasm] => H+ [lipid particle] + palmitate [lipid particle] + diglyceride (1-18:1, 2-18:1) [lipid particle]
   Genes: TGL3 [YMR313C]

2713. TAG lipase (1-18:1, 2-18:1, 3-16:0), lipid particle, EC 3.1.1.-, 3.1.1.3
   triglyceride (1-18:1, 2-18:1, 3-16:0) [lipid particle] + H2O [lipid particle] + 1.91319 prot_Q12043 [cytoplasm] => H+ [lipid particle] + palmitate [lipid particle] + diglyceride (1-18:1, 2-18:1) [lipid particle]
   Genes: TGL5 [YOR081C]

2714. TAG (1-18:1, 2-18:1, 3-16:0) transport, ER membrane-lipid particle (reversible)
   triglyceride (1-18:1, 2-18:1, 3-16:0) [lipid particle] => triglyceride (1-18:1, 2-18:1, 3-16:0) [endoplasmic reticulum membrane]

2715. TAG lipase (1-18:0, 2-18:1, 3-16:0), lipid particle, EC 3.1.1.-, 3.1.1.3
   triglyceride (1-18:0, 2-18:1, 3-16:0) [lipid particle] + H2O [lipid particle] + 1.66244 prot_P40308 [cytoplasm] => H+ [lipid particle] + palmitate [lipid particle] + diglyceride (1-18:0, 2-18:1) [lipid particle]
   Genes: TGL3 [YMR313C]

2716. TAG lipase (1-18:0, 2-18:1, 3-16:0), lipid particle, EC 3.1.1.-, 3.1.1.3
   triglyceride (1-18:0, 2-18:1, 3-16:0) [lipid particle] + H2O [lipid particle] + 1.91319 prot_Q12043 [cytoplasm] => H+ [lipid particle] + palmitate [lipid particle] + diglyceride (1-18:0, 2-18:1) [lipid particle]
   Genes: TGL5 [YOR081C]

2717. TAG (1-18:0, 2-18:1, 3-16:0) transport, ER membrane-lipid particle (reversible)
   triglyceride (1-18:0, 2-18:1, 3-16:0) [lipid particle] => triglyceride (1-18:0, 2-18:1, 3-16:0) [endoplasmic reticulum membrane]

2718. diglyceride (1-16:1, 2-16:1) transport, cytoplasm-ER membrane (reversible)
   diglyceride (1-16:1, 2-16:1) [endoplasmic reticulum membrane] => diglyceride (1-16:1, 2-16:1) [cytoplasm]

2719. diglyceride (1-16:1, 2-16:1) transport, cytoplasm-lipid particle
   diglyceride (1-16:1, 2-16:1) [cytoplasm] => diglyceride (1-16:1, 2-16:1) [lipid particle]

2720. diglyceride (1-16:1, 2-16:1) transport, nucleus-cytoplasm (reversible)
   diglyceride (1-16:1, 2-16:1) [cytoplasm] => diglyceride (1-16:1, 2-16:1) [nucleus]

2721. diglyceride (1-16:1, 2-16:1) transport, nucleus-cytoplasm
   diglyceride (1-16:1, 2-16:1) [nucleus] => diglyceride (1-16:1, 2-16:1) [cytoplasm]

2722. diglyceride (1-16:1, 2-16:1) transport, mitochondrial membrane-cytoplasm (reversible)
   diglyceride (1-16:1, 2-16:1) [cytoplasm] => diglyceride (1-16:1, 2-16:1) [mitochondrial membrane]

2723. diglyceride (1-16:1, 2-16:1) transport, mitochondrial membrane-cytoplasm
   diglyceride (1-16:1, 2-16:1) [mitochondrial membrane] => diglyceride (1-16:1, 2-16:1) [cytoplasm]

2724. diglyceride (1-16:1, 2-16:1) transport, ER membrane-Golgi membrane
   diglyceride (1-16:1, 2-16:1) [endoplasmic reticulum membrane] => diglyceride (1-16:1, 2-16:1) [Golgi membrane]

2725. diglyceride (1-16:1, 2-16:1) [endoplasmic reticulum membrane] SLIME rxn
   diglyceride (1-16:1, 2-16:1) [endoplasmic reticulum membrane] => 0.56489 diglyceride backbone [endoplasmic reticulum membrane] + 0.508826 C16:1 chain [cytoplasm]

2726. diglyceride (1-16:0, 2-16:1) transport, cytoplasm-ER membrane (reversible)
   diglyceride (1-16:0, 2-16:1) [endoplasmic reticulum membrane] => diglyceride (1-16:0, 2-16:1) [cytoplasm]

2727. diglyceride (1-16:0, 2-16:1) transport, cytoplasm-lipid particle
   diglyceride (1-16:0, 2-16:1) [cytoplasm] => diglyceride (1-16:0, 2-16:1) [lipid particle]

2728. diglyceride (1-16:0, 2-16:1) transport, nucleus-cytoplasm (reversible)
   diglyceride (1-16:0, 2-16:1) [cytoplasm] => diglyceride (1-16:0, 2-16:1) [nucleus]

2729. diglyceride (1-16:0, 2-16:1) transport, nucleus-cytoplasm
   diglyceride (1-16:0, 2-16:1) [nucleus] => diglyceride (1-16:0, 2-16:1) [cytoplasm]

2730. diglyceride (1-16:0, 2-16:1) transport, mitochondrial membrane-cytoplasm (reversible)
   diglyceride (1-16:0, 2-16:1) [cytoplasm] => diglyceride (1-16:0, 2-16:1) [mitochondrial membrane]

2731. diglyceride (1-16:0, 2-16:1) transport, mitochondrial membrane-cytoplasm
   diglyceride (1-16:0, 2-16:1) [mitochondrial membrane] => diglyceride (1-16:0, 2-16:1) [cytoplasm]

2732. diglyceride (1-16:0, 2-16:1) transport, ER membrane-Golgi membrane
   diglyceride (1-16:0, 2-16:1) [endoplasmic reticulum membrane] => diglyceride (1-16:0, 2-16:1) [Golgi membrane]

2733. diglyceride (1-16:0, 2-16:1) [endoplasmic reticulum membrane] SLIME rxn
   diglyceride (1-16:0, 2-16:1) [endoplasmic reticulum membrane] => 0.568922 diglyceride backbone [endoplasmic reticulum membrane] + 0.256429 C16:0 chain [cytoplasm] + 0.254413 C16:1 chain [cytoplasm]

2734. TAG lipase (1-16:0, 2-18:1, 3-16:0), lipid particle, EC 3.1.1.-, 3.1.1.3
   triglyceride (1-16:0, 2-18:1, 3-16:0) [lipid particle] + H2O [lipid particle] + 1.66244 prot_P40308 [cytoplasm] => H+ [lipid particle] + palmitate [lipid particle] + diglyceride (1-16:0, 2-18:1) [lipid particle]
   Genes: TGL3 [YMR313C]

2735. TAG lipase (1-16:0, 2-18:1, 3-16:0), lipid particle, EC 3.1.1.-, 3.1.1.3
   triglyceride (1-16:0, 2-18:1, 3-16:0) [lipid particle] + H2O [lipid particle] + 1.91319 prot_Q12043 [cytoplasm] => H+ [lipid particle] + palmitate [lipid particle] + diglyceride (1-16:0, 2-18:1) [lipid particle]
   Genes: TGL5 [YOR081C]

2736. TAG (1-16:0, 2-18:1, 3-16:0) transport, ER membrane-lipid particle (reversible)
   triglyceride (1-16:0, 2-18:1, 3-16:0) [lipid particle] => triglyceride (1-16:0, 2-18:1, 3-16:0) [endoplasmic reticulum membrane]

2737. TAG lipase (1-16:1, 2-16:1, 3-16:1), lipid particle, EC 3.1.1.-, 3.1.1.3
   triglyceride (1-16:1, 2-16:1, 3-16:1) [lipid particle] + H2O [lipid particle] + 1.66244 prot_P40308 [cytoplasm] => H+ [lipid particle] + palmitoleate [lipid particle] + diglyceride (1-16:1, 2-16:1) [lipid particle]
   Genes: TGL3 [YMR313C]

2738. TAG lipase (1-16:1, 2-16:1, 3-16:1), lipid particle, EC 3.1.1.-, 3.1.1.3
   triglyceride (1-16:1, 2-16:1, 3-16:1) [lipid particle] + H2O [lipid particle] + 1.91319 prot_Q12043 [cytoplasm] => H+ [lipid particle] + palmitoleate [lipid particle] + diglyceride (1-16:1, 2-16:1) [lipid particle]
   Genes: TGL5 [YOR081C]

2739. TAG (1-16:1, 2-16:1, 3-16:1) transport, ER membrane-lipid particle (reversible)
   triglyceride (1-16:1, 2-16:1, 3-16:1) [lipid particle] => triglyceride (1-16:1, 2-16:1, 3-16:1) [endoplasmic reticulum membrane]

2740. TAG lipase (1-16:0, 2-16:1, 3-18:0), lipid particle, EC 3.1.1.-, 3.1.1.3
   triglyceride (1-16:0, 2-16:1, 3-18:0) [lipid particle] + H2O [lipid particle] + 1.66244 prot_P40308 [cytoplasm] => H+ [lipid particle] + stearate [lipid particle] + diglyceride (1-16:0, 2-16:1) [lipid particle]
   Genes: TGL3 [YMR313C]

2741. TAG lipase (1-16:0, 2-16:1, 3-18:0), lipid particle, EC 3.1.1.-, 3.1.1.3
   triglyceride (1-16:0, 2-16:1, 3-18:0) [lipid particle] + H2O [lipid particle] + 1.91319 prot_Q12043 [cytoplasm] => H+ [lipid particle] + stearate [lipid particle] + diglyceride (1-16:0, 2-16:1) [lipid particle]
   Genes: TGL5 [YOR081C]

2742. TAG (1-16:0, 2-16:1, 3-18:0) transport, ER membrane-lipid particle (reversible)
   triglyceride (1-16:0, 2-16:1, 3-18:0) [lipid particle] => triglyceride (1-16:0, 2-16:1, 3-18:0) [endoplasmic reticulum membrane]

2743. TAG lipase (1-16:0, 2-16:1, 3-16:1), lipid particle, EC 3.1.1.-, 3.1.1.3
   triglyceride (1-16:0, 2-16:1, 3-16:1) [lipid particle] + H2O [lipid particle] + 1.66244 prot_P40308 [cytoplasm] => H+ [lipid particle] + palmitoleate [lipid particle] + diglyceride (1-16:0, 2-16:1) [lipid particle]
   Genes: TGL3 [YMR313C]

2744. TAG lipase (1-16:0, 2-16:1, 3-16:1), lipid particle, EC 3.1.1.-, 3.1.1.3
   triglyceride (1-16:0, 2-16:1, 3-16:1) [lipid particle] + H2O [lipid particle] + 1.91319 prot_Q12043 [cytoplasm] => H+ [lipid particle] + palmitoleate [lipid particle] + diglyceride (1-16:0, 2-16:1) [lipid particle]
   Genes: TGL5 [YOR081C]

2745. TAG (1-16:0, 2-16:1, 3-16:1) transport, ER membrane-lipid particle (reversible)
   triglyceride (1-16:0, 2-16:1, 3-16:1) [lipid particle] => triglyceride (1-16:0, 2-16:1, 3-16:1) [endoplasmic reticulum membrane]

2746. TAG lipase (1-16:0, 2-16:1, 3-16:0), lipid particle, EC 3.1.1.-, 3.1.1.3
   triglyceride (1-16:0, 2-16:1, 3-16:0) [lipid particle] + H2O [lipid particle] + 1.66244 prot_P40308 [cytoplasm] => H+ [lipid particle] + palmitate [lipid particle] + diglyceride (1-16:0, 2-16:1) [lipid particle]
   Genes: TGL3 [YMR313C]

2747. TAG lipase (1-16:0, 2-16:1, 3-16:0), lipid particle, EC 3.1.1.-, 3.1.1.3
   triglyceride (1-16:0, 2-16:1, 3-16:0) [lipid particle] + H2O [lipid particle] + 1.91319 prot_Q12043 [cytoplasm] => H+ [lipid particle] + palmitate [lipid particle] + diglyceride (1-16:0, 2-16:1) [lipid particle]
   Genes: TGL5 [YOR081C]

2748. TAG lipase (1-16:0, 2-16:1, 3-16:0), lipid particle, EC 3.1.1.-, 3.1.1.3
   triglyceride (1-16:0, 2-16:1, 3-16:0) [lipid particle] + H2O [lipid particle] + 1.31967 prot_P25641 [cytoplasm] => H+ [lipid particle] + palmitate [lipid particle] + diglyceride (1-16:0, 2-16:1) [lipid particle]
   Genes: ATG15 [YCR068W]

2749. TAG (1-16:0, 2-16:1, 3-16:0) transport, ER membrane-lipid particle (reversible)
   triglyceride (1-16:0, 2-16:1, 3-16:0) [lipid particle] => triglyceride (1-16:0, 2-16:1, 3-16:0) [endoplasmic reticulum membrane]

2750. TAG lipase (1-18:0, 2-16:1, 3-16:0), lipid particle, EC 3.1.1.-, 3.1.1.3
   triglyceride (1-18:0, 2-16:1, 3-16:0) [lipid particle] + H2O [lipid particle] + 1.66244 prot_P40308 [cytoplasm] => H+ [lipid particle] + palmitate [lipid particle] + diglyceride (1-18:0, 2-16:1) [lipid particle]
   Genes: TGL3 [YMR313C]

2751. TAG lipase (1-18:0, 2-16:1, 3-16:0), lipid particle, EC 3.1.1.-, 3.1.1.3
   triglyceride (1-18:0, 2-16:1, 3-16:0) [lipid particle] + H2O [lipid particle] + 1.91319 prot_Q12043 [cytoplasm] => H+ [lipid particle] + palmitate [lipid particle] + diglyceride (1-18:0, 2-16:1) [lipid particle]
   Genes: TGL5 [YOR081C]

2752. TAG (1-18:0, 2-16:1, 3-16:0) transport, ER membrane-lipid particle (reversible)
   triglyceride (1-18:0, 2-16:1, 3-16:0) [lipid particle] => triglyceride (1-18:0, 2-16:1, 3-16:0) [endoplasmic reticulum membrane]

2753. phosphatidate (1-16:1, 2-18:1) transport, ER membrane-Golgi membrane (reversible)
   phosphatidate (1-16:1, 2-18:1) [Golgi membrane] => phosphatidate (1-16:1, 2-18:1) [endoplasmic reticulum membrane]

2754. PS synthase (1-16:1, 2-18:1), ER membrane, EC 2.7.8.8
   CDP-diacylglycerol (1-16:1, 2-18:1) [endoplasmic reticulum membrane] + L-serine [endoplasmic reticulum membrane] + 0.0263291 prot_P08456 [cytoplasm] => 2 H+ [endoplasmic reticulum membrane] + CMP [endoplasmic reticulum membrane] + phosphatidyl-L-serine (1-16:1, 2-18:1) [endoplasmic reticulum membrane]
   Genes: CHO1 [YER026C]

2755. phosphatidyl-L-serine (1-16:1, 2-18:1) transport, ER membrane-mitochondrial membrane
   phosphatidyl-L-serine (1-16:1, 2-18:1) [endoplasmic reticulum membrane] => phosphatidyl-L-serine (1-16:1, 2-18:1) [mitochondrial membrane]

2756. PS decarboxylase (1-16:1, 2-18:1), mitochondrial membrane, EC 4.1.1.65
   phosphatidyl-L-serine (1-16:1, 2-18:1) [mitochondrial membrane] + 0.042875 prot_P39006 [cytoplasm] => CO2 [mitochondrial membrane] + phosphatidylethanolamine (1-16:1, 2-18:1) [mitochondrial membrane]
   Genes: PSD1 [YNL169C]

2757. phosphatidyl-L-serine (1-16:1, 2-18:1) transport, ER membrane-mitochondrial membrane (reversible)
   phosphatidyl-L-serine (1-16:1, 2-18:1) [mitochondrial membrane] => phosphatidyl-L-serine (1-16:1, 2-18:1) [endoplasmic reticulum membrane]

2758. phosphatidyl-L-serine (1-16:1, 2-18:1) transport, ER membrane-Golgi membrane
   phosphatidyl-L-serine (1-16:1, 2-18:1) [endoplasmic reticulum membrane] + 0.116308 prot_P40527 [cytoplasm] => phosphatidyl-L-serine (1-16:1, 2-18:1) [Golgi membrane]
   Genes: NEO1 [YIL048W]

2759. PS decarboxylase (1-16:1, 2-18:1), Golgi membrane, EC 4.1.1.65
   phosphatidyl-L-serine (1-16:1, 2-18:1) [Golgi membrane] + 0.0985341 prot_P53037 [cytoplasm] => CO2 [Golgi membrane] + phosphatidylethanolamine (1-16:1, 2-18:1) [Golgi membrane]
   Genes: PSD2 [YGR170W]

2760. phosphatidyl-L-serine (1-16:1, 2-18:1) transport, ER membrane-Golgi membrane (reversible)
   phosphatidyl-L-serine (1-16:1, 2-18:1) [Golgi membrane] + 0.116308 prot_P40527 [cytoplasm] => phosphatidyl-L-serine (1-16:1, 2-18:1) [endoplasmic reticulum membrane]
   Genes: NEO1 [YIL048W]

2761. phosphatidyl-L-serine (1-16:1, 2-18:1) transport, ER membrane-Golgi membrane
   phosphatidyl-L-serine (1-16:1, 2-18:1) [endoplasmic reticulum membrane] + 0.168202 prot_Q12674 [cytoplasm] => phosphatidyl-L-serine (1-16:1, 2-18:1) [Golgi membrane]
   Genes: DNF3 [YMR162C]

2762. phosphatidyl-L-serine (1-16:1, 2-18:1) transport, ER membrane-Golgi membrane (reversible)
   phosphatidyl-L-serine (1-16:1, 2-18:1) [Golgi membrane] + 0.168202 prot_Q12674 [cytoplasm] => phosphatidyl-L-serine (1-16:1, 2-18:1) [endoplasmic reticulum membrane]
   Genes: DNF3 [YMR162C]

2763. phosphatidyl-L-serine (1-16:1, 2-18:1) transport, ER membrane-vacuolar membrane
   phosphatidyl-L-serine (1-16:1, 2-18:1) [endoplasmic reticulum membrane] => phosphatidyl-L-serine (1-16:1, 2-18:1) [vacuolar membrane]

2764. PS decarboxylase (1-16:1, 2-18:1), vacuolar membrane, EC 4.1.1.65
   phosphatidyl-L-serine (1-16:1, 2-18:1) [vacuolar membrane] + 0.0985341 prot_P53037 [cytoplasm] => CO2 [vacuolar membrane] + phosphatidylethanolamine (1-16:1, 2-18:1) [vacuolar membrane]
   Genes: PSD2 [YGR170W]

2765. phosphatidyl-L-serine (1-16:1, 2-18:1) transport, ER membrane-vacuolar membrane (reversible)
   phosphatidyl-L-serine (1-16:1, 2-18:1) [vacuolar membrane] => phosphatidyl-L-serine (1-16:1, 2-18:1) [endoplasmic reticulum membrane]

2766. phosphatidyl-L-serine (1-16:1, 2-18:1) transport, ER membrane-cell envelope
   phosphatidyl-L-serine (1-16:1, 2-18:1) [endoplasmic reticulum membrane] + 0.116308 prot_P40527 [cytoplasm] => phosphatidyl-L-serine (1-16:1, 2-18:1) [cell envelope]
   Genes: NEO1 [YIL048W]

2767. PS phospholipase B (1-16:1, 2-18:1), cell envelope, EC 3.1.1.5
   H2O [cell envelope] + phosphatidyl-L-serine (1-16:1, 2-18:1) [cell envelope] + 0.0197454 prot_Q03674 [cytoplasm] => H+ [cell envelope] + oleate [cell envelope] + 1-acylglycerophosphoserine (16:1) [cell envelope]
   Genes: PLB2 [YMR006C]

2768. LPS phospholipase B (16:1), cell envelope, EC 3.1.1.5
   H2O [cell envelope] + 1-acylglycerophosphoserine (16:1) [cell envelope] + 0.0197454 prot_Q03674 [cytoplasm] => H+ [cell envelope] + palmitoleate [cell envelope] + sn-glycero-3-phosphoserine [cell envelope]
   Genes: PLB2 [YMR006C]

2769. LPS phospholipase B (16:1), cell envelope, EC 3.1.1.5
   H2O [cell envelope] + 1-acylglycerophosphoserine (16:1) [cell envelope] + 0.0196465 prot_Q08108 [cytoplasm] => H+ [cell envelope] + palmitoleate [cell envelope] + sn-glycero-3-phosphoserine [cell envelope]
   Genes: PLB3 [YOL011W]

2770. PS phospholipase B (1-16:1, 2-18:1), cell envelope, EC 3.1.1.5
   H2O [cell envelope] + phosphatidyl-L-serine (1-16:1, 2-18:1) [cell envelope] + 0.0196465 prot_Q08108 [cytoplasm] => H+ [cell envelope] + oleate [cell envelope] + 1-acylglycerophosphoserine (16:1) [cell envelope]
   Genes: PLB3 [YOL011W]

2771. phosphatidyl-L-serine (1-16:1, 2-18:1) transport, ER membrane-cell envelope (reversible)
   phosphatidyl-L-serine (1-16:1, 2-18:1) [cell envelope] + 0.116308 prot_P40527 [cytoplasm] => phosphatidyl-L-serine (1-16:1, 2-18:1) [endoplasmic reticulum membrane]
   Genes: NEO1 [YIL048W]

2772. phosphatidyl-L-serine (1-16:1, 2-18:1) [endoplasmic reticulum membrane] SLIME rxn
   phosphatidyl-L-serine (1-16:1, 2-18:1) [endoplasmic reticulum membrane] => 0.760002 phosphatidyl-L-serine backbone [endoplasmic reticulum membrane] + 0.254413 C16:1 chain [cytoplasm] + 0.282467 C18:1 chain [cytoplasm]

2773. PI synthase (1-16:1, 2-18:1), ER membrane, EC 2.7.8.11
   CDP-diacylglycerol (1-16:1, 2-18:1) [endoplasmic reticulum membrane] + myo-inositol [endoplasmic reticulum membrane] + 15.2108 prot_P06197 [cytoplasm] => 2 H+ [endoplasmic reticulum membrane] + CMP [endoplasmic reticulum membrane] + 1-phosphatidyl-1D-myo-inositol (1-16:1, 2-18:1) [endoplasmic reticulum membrane]
   Genes: PIS1 [YPR113W]

2774. 1-phosphatidyl-1D-myo-inositol (1-16:1, 2-18:1) transport, cytoplasm-ER membrane (reversible)
   1-phosphatidyl-1D-myo-inositol (1-16:1, 2-18:1) [endoplasmic reticulum membrane] => 1-phosphatidyl-1D-myo-inositol (1-16:1, 2-18:1) [cytoplasm]

2775. 1-phosphatidyl-1D-myo-inositol (1-16:1, 2-18:1) transport, cytoplasm-ER membrane
   1-phosphatidyl-1D-myo-inositol (1-16:1, 2-18:1) [cytoplasm] => 1-phosphatidyl-1D-myo-inositol (1-16:1, 2-18:1) [endoplasmic reticulum membrane]

2776. 1-phosphatidyl-1D-myo-inositol (1-16:1, 2-18:1) transport, ER membrane-Golgi membrane
   1-phosphatidyl-1D-myo-inositol (1-16:1, 2-18:1) [endoplasmic reticulum membrane] => 1-phosphatidyl-1D-myo-inositol (1-16:1, 2-18:1) [Golgi membrane]

2777. phosphatidylinositol 4-kinase (1-16:1, 2-18:1), Golgi membrane, EC 2.7.1.67
   H+ [Golgi membrane] + ATP [Golgi membrane] + 1-phosphatidyl-1D-myo-inositol (1-16:1, 2-18:1) [Golgi membrane] + 2.20728 prot_Q06389 [cytoplasm] + 12.026 prot_P39104 [cytoplasm] => ADP [Golgi membrane] + 1-phosphatidyl-1D-myo-inositol 4-phosphate (1-16:1, 2-18:1) [Golgi membrane]
   Genes: FRQ1 [YDR373W] and PIK1 [YNL267W]

2778. PI 4-P phosphatase (1-16:1, 2-18:1), Golgi membrane, EC 3.1.3.-
   H2O [Golgi membrane] + 1-phosphatidyl-1D-myo-inositol 4-phosphate (1-16:1, 2-18:1) [Golgi membrane] + 0.0237178 prot_P32368 [cytoplasm] => phosphate [Golgi membrane] + 2 H+ [Golgi membrane] + 1-phosphatidyl-1D-myo-inositol (1-16:1, 2-18:1) [Golgi membrane]
   Genes: SAC1 [YKL212W]

2779. IPC synthase (PI (1-16:1, 2-18:1) ceramide-4 (C24)), EC 2.-.-.-
   ceramide-4 (C24) [Golgi] + 1-phosphatidyl-1D-myo-inositol (1-16:1, 2-18:1) [Golgi membrane] + 1.48185 prot_Q06346 [cytoplasm] + 2.6279 prot_P36107 [cytoplasm] => inositol-P-ceramide D (C24) [Golgi] + diglyceride (1-16:1, 2-18:1) [Golgi membrane]
   Genes: KEI1 [YDR367W] and AUR1 [YKL004W]

2780. IPC synthase (PI (1-16:1, 2-18:1) ceramide-4 (C26)), EC 2.-.-.-
   ceramide-4 (C26) [Golgi] + 1-phosphatidyl-1D-myo-inositol (1-16:1, 2-18:1) [Golgi membrane] + 1.48185 prot_Q06346 [cytoplasm] + 2.6279 prot_P36107 [cytoplasm] => inositol-P-ceramide D (C26) [Golgi] + diglyceride (1-16:1, 2-18:1) [Golgi membrane]
   Genes: KEI1 [YDR367W] and AUR1 [YKL004W]